One subsystem of AGORA2 Salmonella enterica subsp enterica serovar Agona str 07 O 05, a genome-scale metabolic model of Salmonella enterica subsp enterica serovar Agona str 07 O 05, version 2.01: 8 reactions and 9 genes.

1. alpha-L-fucoside fucohydrolase
   alpha-L-Fucoside + H2O <-> L-fucose + alcohol  (cytosol)
   Genes: WP_000024783.1

2. CMP-N-acetylneuraminate:alpha-N-acetylneuraminyl-2,3-beta-D-galactoside alpha-2,8-N-acetylneuraminyltransferase
   CMP-N-acetyl-beta-neuraminate(2-) + alpha-N-acetylneuraminosyl-(2->3)-beta-D-galactosyl-(1->4)-beta-D-glucosylceramide(1-) <-> CMP + GD3 + H+  (cytosol)
   Genes: SA07_RS17425 or WP_000348074.1

3. CMP-N-acetylneuraminate:alpha-N-acetylneuraminyl-2,3-beta-D-galactoside alpha-2,8-N-acetylneuraminyltransferase
   alpha-N-Acetylneuraminyl-2,3-beta-D-galactosyl-R + CMP-N-acetyl-beta-neuraminate(2-) <-> alpha-N-Acetylneuraminyl-2,8-alpha-N-acetylneuraminyl-2,3-beta-D- galactosyl-R + CMP + H+  (cytosol)
   Genes: WP_000348074.1 or SA07_RS17425

4. Acylneuraminyl hydrolase
   N-acetylneuraminate + GT1b <-> GQ1 + H2O  (cytosol)
   Genes: WP_000871527.1 or SA07_RS23350

5. Acylneuraminyl hydrolase
   N-acetylneuraminate + D-galactosyl-N-acylsphingosine + H+ <-> N-Acetylneuraminyl-Galactosylceramide + H2O  (cytosol)
   Genes: SA07_RS23350 or WP_000871527.1

6. beta-L-galactose-1-phosphate phosphohydrolase
   D-galactopyranose 1-phosphate + H2O <-> L-Galactose + phosphate  (cytosol)
   Genes: WP_000830109.1

7. Dolichyl-beta-D-mannosyl-phosphate dolichylphosphohydrolase
   Dolichyl phosphate D-mannose, human liver homolog + 10 H2O <-> dolichyl phosphate(2-) + 10 H+ + 10 D-Mannose  (cytosol)
   Genes: WP_000595626.1

8. UDP-alpha-D-galactose:D-galactosyl-(1->4)-beta-D-glucosyl-R 3-beta-galactosyltransferase
   D-Galactosyl-1,4-beta-D-glucosyl-R + UDP-D-galactose(2-) <-> D-Galactosyl-1,3-beta-D-galactosyl-1,4-beta-D-glucosyl-R + H+ + UDP  (cytosol)
   Genes: SA07_RS28235 or WP_000741214.1

Subsystem: N-glycan degradation